A KEGG organism pathway
Organism: Campylobacter jejuni 4031 (Prokaryotes > Bacteria > Campylobacterota > Campylobacter)
The steps and any description are KEGG's general ones. This genome's genes are matched to them by orthology.
Only part of this genome's gene assignments is listed here.

[Reaction sequence 1]
1. 3-Phospho-D-glycerate => 3-Phosphonooxypyruvate. 3-Phospho-D-glycerate + NAD+ <=> 3-Phosphonooxypyruvate + NADH + H+ (R01513, EC 1.1.1.95). Catalysed by D-3-phosphoglycerate dehydrogenase / 2-oxoglutarate reductase: BN867_08770.
2. 3-Phosphonooxypyruvate => O-Phospho-L-serine. O-Phospho-L-serine + 2-Oxoglutarate <=> 3-Phosphonooxypyruvate + L-Glutamate (R04173, EC 2.6.1.52). Catalysed by phosphoserine aminotransferase: BN867_03010.
3. O-Phospho-L-serine => L-Serine. O-Phospho-L-serine + H2O <=> L-Serine + Orthophosphate (R00582, EC 3.1.3.3). Catalysed by phosphoserine phosphatase: BN867_02590.

[Reaction sequence 2 (genes listed for only part of it)]
1. Formaldehyde => Glycerone. Reaction R01440.
2. Glycerone => Glycerone phosphate. Reaction R01011.
3. Glycerone phosphate <=> D-Fructose 1,6-bisphosphate. D-Fructose 1,6-bisphosphate <=> Glycerone phosphate + D-Glyceraldehyde 3-phosphate (R01068, EC 4.1.2.13). Catalysed by fructose-bisphosphate aldolase, class II: BN867_06060.
4. D-Fructose 1,6-bisphosphate => D-Fructose 6-phosphate. D-Fructose 1,6-bisphosphate + H2O <=> D-Fructose 6-phosphate + Orthophosphate (R00762, EC 3.1.3.11). Catalysed by fructose-1,6-bisphosphatase I: BN867_08370.

[Further reactions]
* Glycine => L-Serine. 5,10-Methylenetetrahydrofolate + Glycine + H2O <=> Tetrahydrofolate + L-Serine (R00945, EC 2.1.2.1). Catalysed by glycine hydroxymethyltransferase: BN867_03750.
* 2-Phospho-D-glycerate <=> Phosphoenolpyruvate. 2-Phospho-D-glycerate <=> Phosphoenolpyruvate + H2O (R00658, EC 4.2.1.11). Catalysed by enolase 1/2/3: BN867_16400.
* Oxaloacetate => (S)-Malate. (S)-Malate + NAD+ <=> Oxaloacetate + NADH + H+ (R00342, EC 1.1.1.37). Catalysed by malate dehydrogenase: BN867_05420.
* Acetate <=> Acetyl phosphate. ATP + Acetate <=> ADP + Acetyl phosphate (R00315, EC 2.7.2.1). Catalysed by acetate kinase: BN867_07060.
* Acetyl phosphate <=> Acetyl-CoA. Acetyl-CoA + Orthophosphate <=> CoA + Acetyl phosphate (R00230, EC 2.3.1.8). Catalysed by phosphate acetyltransferase: BN867_07050.
* Acetate <=> Acetyl-CoA. ATP + Acetate + CoA <=> AMP + Diphosphate + Acetyl-CoA (R00235, EC 6.2.1.1). Catalysed by acetyl-CoA synthetase: BN867_15040.
* (2R)-3-Sulfolactate => 3-Sulfopyruvate. (2R)-3-Sulfolactate + NAD+ <=> 3-Sulfopyruvate + NADH + H+ (R07136, EC 1.1.1.37). Catalysed by malate dehydrogenase: BN867_05420.
* L-Serine => 5,10-Methylenetetrahydromethanopterin. L-Serine + 5,6,7,8-Tetrahydromethanopterin <=> 5,10-Methylenetetrahydromethanopterin + Glycine + H2O (R09099, EC 2.1.2.1). Catalysed by glycine hydroxymethyltransferase: BN867_03750.
* 2-Phospho-D-glycerate <=> 3-Phospho-D-glycerate (R01518, EC 5.4.2.12). Catalysed by 2,3-bisphosphoglycerate-independent phosphoglycerate mutase: BN867_04060.
* Formate => CO2. Formate + NAD+ <=> H+ + CO2 + NADH (R00519, EC 1.17.1.9). Catalysed by formate dehydrogenase major subunit: BN867_14800, BN867_14810, BN867_14820.
* Trimethylamine N-oxide => Trimethylamine. Trimethylamine + 2 Ferricytochrome c + H2O <=> Trimethylamine N-oxide + 2 Ferrocytochrome c + 2 H+ (R02560, EC 1.7.2.3). Catalysed by trimethylamine-N-oxide reductase (cytochrome c): BN867_02400.

The pathway described above: Methane metabolism - Campylobacter jejuni 4031
KEGG pathway cjx00680
Class: Metabolism > Energy metabolism

[Modules complete in this genome]
* Serine biosynthesis, glycerate-3P => serine (M00020)
